glycine biosynthesis II in an organism or community that the file does not name
Subsystem of output_orthofinder_from_HS (PaulineGHG/aucomana), a genome-scale metabolic model of an organism or community that the file does not name. It holds 3 reactions and 6 genes.

- glycine + H+ + a [glycine-cleavage complex H protein] N6-[(R)-lipoyl]-L-lysine <=> a [glycine-cleavage complex H protein] N6-aminomethyldihydrolipoyl-L-lysine + CO2 in the cytosol. glycine dehydrogenase (decarboxylating), encoded by (EC042_3115) or (EC042_3114).
- a [glycine-cleavage complex H protein] N6-aminomethyldihydrolipoyl-L-lysine + a tetrahydrofolate <=> a [glycine-cleavage complex H protein] N6-dihydrolipoyl-L-lysine + a 5,10-methylenetetrahydrofolate + ammonium in the cytosol. glycine cleavage system H protein, encoded by (EC042_3115) or (EC042_3116).
- a [glycine-cleavage complex H protein] N6-dihydrolipoyl-L-lysine + NAD+ <=> a [glycine-cleavage complex H protein] N6-[(R)-lipoyl]-L-lysine + NADH + H+ in the cytosol. glycine cleavage system H protein, encoded by (EC042_3115) or (EC042_4104 and EC042_0115) or (EC042_0112).

Genes: EC042_3115, EC042_3114, EC042_3116, EC042_4104, EC042_0115, EC042_0112